Glycine, serine, alanine, and threonine metabolism in Helicobacter pylori SouthAfrica7
Subsystem of AGORA2 Helicobacter pylori SouthAfrica7, a genome-scale metabolic model of Helicobacter pylori SouthAfrica7, version 2.01. It holds 16 reactions and 18 genes.
Reactions are grouped by the subsystem they have in other AGORA2 strains.

1. O3-acetyl-L-serine:pyrazole 1-(2-amino-2-carboxyethyl)transferase
   O-Acetyl-L-serine + Pyrazole <-> Acetate + beta-Pyrazol-1-ylalanine + H+  (cytoplasm)
   Genes: WP_000848053.1

2. L-2-amino-3-oxobutanoate decarboxylation (spontaneous), EC 1.1.1.381
   L-2-amino-3-oxobutanoic acid + H+ -> ammonioacetone + CO2  (cytoplasm)
   Genes: WP_000690618.1 or HPSA_RS02940
   MetaNetX MNXR68366

3. aspartate kinase, irreversible
   L-aspartate + ATP -> 4-Phospho-L-aspartate + ADP  (cytoplasm)
   Genes: 907239.3.1231.peg

4. aspartate-semialdehyde dehydrogenase, EC 1.2.1.11
   L-Aspartate 4-semialdehyde + NADP+ + phosphate <-> 4-Phospho-L-aspartate + H+ + NADPH  (cytoplasm)
   Genes: 907239.3.1191_2.peg
   MetaNetX MNXR832

5. choline dehydrogenase, EC 1.1.1.-, 1.1.1.1
   Choline + NAD+ -> betaine aldehyde + H+ + NADH  (cytoplasm)
   Genes: HPSA_RS07110 or HPSA_RS05175
   Rhea 33054; KEGG R08557; MetaNetX MNXR96697

6. glycerate dehydrogenase, EC 1.1.1.29
   H+ + 3-hydroxypyruvate + NADH <-> D-glycerate + NAD+  (cytoplasm)
   Genes: HPSA_RS00505
   MetaNetX MNXR2769

7. homoserine dehydrogenase (NADH), EC 1.1.1.3
   L-homoserine + NAD+ <-> L-Aspartate 4-semialdehyde + H+ + NADH  (cytoplasm)
   Genes: 907239.3.808.peg
   MetaNetX MNXR3044

8. homoserine dehydrogenase (NADPH), EC 1.1.1.3
   L-homoserine + NADP+ <-> L-Aspartate 4-semialdehyde + H+ + NADPH  (cytoplasm)
   Genes: 907239.3.808.peg
   MetaNetX MNXR3045

9. homoserine kinase, EC 2.7.1.39
   ATP + L-homoserine -> ADP + H+ + O-phosphonato-L-homoserine(2-)  (cytoplasm)
   Genes: 907239.3.402_6.peg
   Rhea 13988; KEGG R01771; MetaNetX MNXR100737

10. Threonine Synthase, EC 4.2.3.1
   H2O + O-phosphonato-L-homoserine(2-) -> phosphate + L-threonine  (cytoplasm)
   Genes: 907239.3.98.peg
   KEGG R01466; MetaNetX MNXR104846

11. O-carbamoyl-L-serine ammonia-lyase (decarboxylating; pyruvate-forming)
   H2O + H+ + O-Carbamoyl-L-serine <-> CO2 + 2 Ammonium + Pyruvate  (cytoplasm)
   Genes: WP_000146047.1

12. 3-Phospho-D-glycerateNAD+ 2-oxidoreductase, EC 1.1.1.95
   3-Phospho-D-glycerate + NAD+ <-> 3-phosphonatooxypyruvate(3-) + H+ + NADH  (cytoplasm)
   Genes: 907239.3.1038.peg or 907239.3.95.peg
   MetaNetX MNXR4184

13. Phosphoserine Transaminase, EC 2.6.1.52
   3-phosphonatooxypyruvate(3-) + L-glutamate -> 2-Oxoglutarate + O-Phospho-L-serine  (cytoplasm)
   Genes: 907239.3.716_2.peg
   Rhea 14332; KEGG R04173; MetaNetX MNXR103225

14. Phosphoserine Phosphatase (L-Serine), EC 3.1.3.3
   H2O + O-Phospho-L-serine -> phosphate + L-serine  (cytoplasm)
   Genes: 907239.3.631_4.peg
   Rhea 21211; KEGG R00582; MetaNetX MNXR103260

15. L-Serine hydro-lyase (adding homocysteine)
   Hydrogen sulfide + L-serine -> L-cysteine + H2O  (cytoplasm)
   Genes: HPSA_RS00555
   MetaNetX MNXR35532

16. Glycine Hydroxymethyltransferase, Reversible, EC 2.1.2.1
   L-serine + 5,6,7,8-Tetrahydrofolate <-> Glycine + H2O + 5,10-Methylenetetrahydrofolate  (cytoplasm)
   Genes: 907239.3.183.peg
   Rhea 15484; KEGG R00945; MetaNetX MNXR100142

Genes: WP_000848053.1, WP_000690618.1, HPSA_RS02940, 907239.3.1191_2.peg, 907239.3.1231.peg, HPSA_RS07110, HPSA_RS05175, HPSA_RS00555, 907239.3.183.peg, HPSA_RS00505, 907239.3.808.peg, 907239.3.402_6.peg, WP_000146047.1, 907239.3.1038.peg, 907239.3.95.peg, 907239.3.716_2.peg, 907239.3.631_4.peg, 907239.3.98.peg